Tryptophan metabolism in Streptococcus agalactiae FSL S3 128
Subsystem of AGORA2 Streptococcus agalactiae FSL S3 128, a genome-scale metabolic model of Streptococcus agalactiae FSL S3 128, version 2.01. It holds 6 reactions and 4 genes.

- 5-hydroxy-L-tryptophan + H+ → CO2 + Serotonin in the cytosol. 5-Hydroxy-L-Tryptophan Decarboxy-Lyase (EC 4.1.1.28), encoded by WP_000019272.1 or SAG0033_RS0106490.
- 5-hydroxykynurenine + H+ → 5-Hydroxykynurenamine + CO2 in the cytosol. 5-Hydroxykynurenamine Decarboxy-Lyase (EC 4.1.1.28), encoded by SAG0033_RS0106490 or WP_000019272.1.
- 2 Acetyl-CoA ⇌ Acetoacetyl-CoA + CoA in the cytosol. Acetyl Coenzyme A C-Acetyltransferase (EC 2.3.1.9), no gene assigned.
- 5-(beta-Formylethyl)-4,6-dihydroxypicolinate + H2O + NADP+ ⇌ 5-(beta-Carboxyethyl)-4,6-dihydroxypicolinate + 2 H+ + NADPH in the cytosol. 5-(2-Formylethyl)-4,6-dihydroxypicolinate: NADP+ Oxidoreductase, encoded by WP_000542446.1 or SAG0033_RS0110130.
- 5-(beta-Formylethyl)-4,6-dihydroxypicolinate + H2O + NAD+ ⇌ 5-(beta-Carboxyethyl)-4,6-dihydroxypicolinate + 2 H+ + NADH in the cytosol. 5-(2-Formylethyl)-4,6-dihydroxypicolinate: NAD+ Oxidoreductase, encoded by WP_000542446.1 or SAG0033_RS0110130.
- H+ + L-tryptophan → CO2 + Tryptamine in the cytosol. L-Tryptophan Decarboxy-Lyase (EC 4.1.1.28), encoded by WP_000019272.1 or SAG0033_RS0106490.

Genes: WP_000019272.1, SAG0033_RS0106490, WP_000542446.1, SAG0033_RS0110130